One subsystem of AGORA2 Streptococcus agalactiae MRI Z1 012, a genome-scale metabolic model of Streptococcus agalactiae MRI Z1 012, version 2.01: 9 reactions and 15 genes.

1. D-Glyceraldehyde 3-phosphate phosphatase
   L-arginine + Glyceraldehyde 3-phosphate <=> H+ + L-N2-(2-Carboxyethyl)arginine + phosphate  (cytosol)
   Genes: murA [WP_000357877.1] or WP_001226242.1 or SAG0139_RS114700 or SAG0139_RS114815

2. Carboxylic Acid Dissociation, EC 4.2.1.1
   CO2 + H2O <=> H+ + Bicarbonate  (cytosol)
   Genes: SAG0139_RS115945 or (QOR44_RS02155 [WP_000683375.1] or WP_000214742.1)
   MetaNetX MNXR2856

3. S-Adenosyl-L-Methionine:tRNA Guanine N7-Methyltransferase;, EC 2.1.1.33
   tRNA-Containing-N7-Methylguanine + S-Adenosyl-L-homocysteine + H+ <=> tRNA-Guanine + S-Adenosyl-L-methionine  (cytosol)
   Genes: WP_000670054.1 or WP_001121910.1
   Rhea 42711; KEGG R00600

4. alcohol:NAD+ oxidoreductase
   2-Hydroxymethylnaphthalene + NAD+ <=> 2-Naphthaldehyde + H+ + NADH  (cytosol)
   Genes: SAG0139_RS120745 or QOR44_RS07990 [WP_001200719.1] or SAG0139_RS120750 or SAG0139_RS119010 or SAG0139_RS121155

5. alcohol:NAD+ oxidoreductase
   1-Hydroxymethylnaphthalene + NAD+ <=> 1-Naphthaldehyde + H+ + NADH  (cytosol)
   Genes: SAG0139_RS121155 or SAG0139_RS119010 or QOR44_RS07990 [WP_001200719.1] or SAG0139_RS120750 or SAG0139_RS120745

6. primary_alcohol:NAD+ oxidoreductase
   Primary alcohol + NAD+ <=> Aldehyde + H+ + NADH  (cytosol)
   Genes: SAG0139_RS121155 or SAG0139_RS119010 or SAG0139_RS120750 or QOR44_RS07990 [WP_001200719.1] or SAG0139_RS120745

7. Secondary_alcohol:NAD+ oxidoreductase
   Secondary alcohol + NAD+ <=> H+ + Ketone + NADH  (cytosol)
   Genes: SAG0139_RS119010 or SAG0139_RS121155 or SAG0139_RS120745 or QOR44_RS07990 [WP_001200719.1] or SAG0139_RS120750

8. CTP:D-Tagatose 6-Phosphate 1-Phosphotransferase
   D-tagatofuranose 6-phosphate(2-) + CTP <=> D-tagatofuranose 1,6-bisphosphate(4-) + CDP + H+  (cytosol)
   Genes: SAG0139_RS112595
   MetaNetX MNXR105355

9. ITP:D-Tagatose 6-Phosphate 1-Phosphotransferase
   D-tagatofuranose 6-phosphate(2-) + ITP(3-) <=> D-tagatofuranose 1,6-bisphosphate(4-) + H+ + IDP(3-)  (cytosol)
   Genes: SAG0139_RS112595
   MetaNetX MNXR105356

Genes: murA, WP_001226242.1, SAG0139_RS114700, SAG0139_RS114815, SAG0139_RS115945, QOR44_RS02155, WP_000214742.1, WP_000670054.1, WP_001121910.1, SAG0139_RS120745, QOR44_RS07990, SAG0139_RS120750, SAG0139_RS119010, SAG0139_RS121155, SAG0139_RS112595

Subsystem: Miscellaneous